KBase model GCF_001865855.1, a genome-scale metabolic model of Nocardia seriolae: subsystems with one or two reactions
The model file names no subsystems; reactions are grouped by the subsystem or pathway that their identifiers have in BiGG, VMH, KEGG or MetaCyc, so a group may be only a fragment of its pathway.

Biosynthesis of siderophore group nonribosomal peptides
1. Isochorismate pyruvate-hydrolase, EC 3.3.2.1
   H2O + Isochorismate -> Pyruvate + 2,3-Dihydroxy-2,3-dihydrobenzoate  (cytosol)
   Genes: NS506_RS07165 and NS506_RS37670

Cysteine Metabolism
1. Sulfate adenyltransferase
   H2O + ATP + GTP + Sulfate <-> Phosphate + PPi + GDP + H+ + APS  (cytosol)
   Genes: NS506_RS15865 and NS506_RS15860 and NS506_RS13900 and NS506_RS13895
2. O3-acetyl-L-serine:thiosulfate 2-amino-2-carboxyethyltransferase (reducing, L-cysteine-forming), EC 2.5.1.47, 2.5.1.49
   H2S2O3 + O-Acetyl-L-serine + trdrd -> Acetate + H+ + Sulfite + L-Cysteine + trdox  (cytosol)
   Genes: NS506_RS08220 and NS506_RS14820 and NS506_RS11075 and NS506_RS10795

Alternate Carbon Metabolism
1. Lactose galactohydrolase, EC 3.2.1.108, 3.2.1.23
   H2O + LACT <-> D-Glucose + Galactose  (cytosol)
   Genes: NS506_RS22620 and NS506_RS19130 and NS506_RS07065

(aminomethyl)phosphonate degradation
1. diphosphate phosphohydrolase, EC 3.6.1.1
   H2O + PPi -> 2 Phosphate + H+  (cytosol)
   Genes: NS506_RS01710

Tyrosine metabolism
1. 5-Oxopent-3-ene-1,2,5-tricarboxylate carboxy-lyase, EC 4.1.1.68
   H+ + 5-Carboxy-2-oxohept-3-enedioate -> CO2 + 2-Hydroxyhepta-2,4-dienedioate  (cytosol)
   Genes: NS506_RS31935
2. rxn02885, EC 5.3.2.M1, 5.3.3.-
   2-Hydroxyhepta-2,4-dienedioate -> 2-Oxohept-3-enedioate  (cytosol)
   Genes: NS506_RS31935

Methionine Metabolism
1. L-Serine hydro-lyase (adding homocysteine), EC 4.2.1.22
   L-Serine + Homocysteine <-> H2O + Cystathionine  (cytosol)
   Genes: NS506_RS08570

Ascorbate and aldarate metabolism
1. L-gulono-1,4-lactone:oxygen 2-oxidoreductase, EC 1.1.3.8
   O2 + L-Gulonolactone -> H2O2 + L-xylo-Hexulonolactone  (cytosol)
   Genes: NS506_RS09825
2. rxn00449, EC 1.1.3.8
   L-Ascorbate + H+ <-> L-xylo-Hexulonolactone  (cytosol)
   Genes: NS506_RS09825

Amino acids and related molecules
1. D-O-Phosphoserine phosphohydrolase, EC 3.1.3.3
   H2O + D-O-Phosphoserine -> Phosphate + D-Serine  (cytosol)
   Genes: NS506_RS25105

Polycyclic aromatic hydrocarbon degradation
1. 1-hydroxy-2-naphthoate,NADH:oxygen oxidoreductase (2-hydroxylating, decarboxylating), EC 1.14.13.1, 1.14.13.135
   NADH + O2 + 2 H+ + 1-Hydroxy-2-naphthoate -> H2O + NAD + CO2 + 1,2-Naphthalenediol  (cytosol)
   Genes: NS506_RS17750 and NS506_RS08805 and NS506_RS12140 and NS506_RS29940 and NS506_RS34720

Transport, Vacuolar
1. H2Ot5
   H2O [cytosol] -> H2O [extracellular space]
2. L-lysine transport out via proton antiport reversible
   L-Lysine [cytosol] + H+ [extracellular space] <-> L-Lysine [extracellular space] + H+ [cytosol]
   Genes: NS506_RS26780

Purine and Pyrimidine Biosynthesis
1. dihydroorotic acid (menaquinone-8), EC 1.3.3.1
   S-Dihydroorotate + Menaquinone 8 -> Orotate + Menaquinol 8  (cytosol)
   Genes: NS506_RS22955

Transport, extracellular
1. calcium transport in/out via proton antiporter, EC 2.A.19.-.-
   Ca2+ [cytosol] + H+ [extracellular space] <-> Ca2+ [extracellular space] + H+ [cytosol]
   Genes: NS506_RS34680

Cyanoamino acid metabolism
1. (5-Glutamyl)-peptide:amino-acid 5-glutamyltransferase, EC 2.3.2.2
   L-Glutamate + L-3-Cyanoalanine <-> H2O + gamma-Glutamyl-beta-cyanoalanine  (cytosol)
   Genes: NS506_RS20085

Vitamin B12 metabolism
1. Precorrin 3A + Oxygen <=> Precorrin 3B
   0.5 O2 + H+ + Precorrin 3A <-> Precorrin 3B  (cytosol)
   Genes: NS506_RS24440

glycerol degradation I
1. glycerol transport in/out via diffusion reversible
   Glycerol [cytosol] <-> Glycerol [extracellular space]
   Genes: NS506_RS34570

Butirosin and neomycin biosynthesis
1. FMNH2:NAD+ oxidoreductase, EC 1.5.1.-, 1.5.1.29, 1.5.1.39
   NADH + FMN + 2 H+ -> NAD + FMNH2  (cytosol)
   Genes: NS506_RS13795

Teichoic acid biosynthesis
1. trans-hexaprenyltranstransferase, EC 2.5.1.-, 2.5.1.30
   Isopentenyldiphosphate + all-trans-Hexaprenyl diphosphate -> PPi + H+ + all-trans-Heptaprenyl diphosphate  (cytosol)
   Genes: NS506_RS34495 or NS506_RS00335

superpathway of phospholipid biosynthesis I (bacteria)
1. acyl-CoA:sn-glycerol-3-phosphate 1-O-acyltransferase, EC 2.3.1.15
   Glycerol-3-phosphate + strcoa -> CoA + 1-octadecanoyl-sn-glycerol 3-phosphate  (cytosol)
   Genes: NS506_RS37995 or NS506_RS35960

Peptidoglycan Metabolism
1. Undecaprenyl-diphospho-N-acetylmuramoyl-(N-acetylglucosamine)-, EC 6.3.1.2
   ATP + NH3 + Undecaprenyl-diphospho-N-acetylmuramoyl-(N-acetylglucosamine)-L-alanyl-D-glutamyl-L-lysyl-D-alanyl-D-alanine -> ADP + Phosphate + H+ + Undecaprenyl-diphospho-N-acetylmuramoyl-(N-acetylglucosamine)-L-alanyl-D-glutaminyl-L-lysyl-D-alanyl-D-alanine  (cytosol)
   Genes: NS506_RS15155 and NS506_RS15275

Aminobenzoate degradation
1. Acylamide aminohydrolase, EC 3.5.1.4
   H2O + Benzamide -> NH3 + Benzoate  (cytosol)
   Genes: NS506_RS09845 and NS506_RS11355 and NS506_RS24865
2. 4-Nitrophenyl phosphate phosphohydrolase, EC 3.1.3.1, 3.1.3.2, 3.1.3.41
   H2O + 4-Nitrophenyl phosphate -> Phosphate + PNP  (cytosol)
   Genes: NS506_RS22305

Transport, Outer Membrane Porin
1. FE3t4
   fe3 [extracellular space] -> fe3 [cytosol]
   Genes: NS506_RS11250
2. Potassium uptake, EC 1.A.1.-.-
   K+ [extracellular space] <-> K+ [cytosol]
   Genes: NS506_RS12330

Butanoate metabolism
1. (R,R)-Butane-2,3-diol:NAD+ oxidoreductase, EC 1.1.1.4
   NAD + BDOH <-> NADH + H+ + ACTN  (cytosol)
   Genes: NS506_RS05370
2. Acetoacetate:CoA ligase (AMP-forming), EC 6.2.1.16
   ATP + CoA + Acetoacetate -> PPi + AMP + H+ + Acetoacetyl-CoA  (cytosol)
   Genes: (NS506_RS06980 and NS506_RS09335 and NS506_RS19225) or (NS506_RS09335 and NS506_RS17600 and NS506_RS29480 and NS506_RS06400 and NS506_RS37255 and NS506_RS29510 and NS506_RS02545 and NS506_RS08065 and NS506_RS13020 and NS506_RS34835 and NS506_RS15960 and NS506_RS09810 and NS506_RS12235 and NS506_RS26830 and NS506_RS14185 and NS506_RS23090 and NS506_RS33235 and NS506_RS02035 and NS506_RS22925 and NS506_RS10485 and NS506_RS08710 and NS506_RS13025 and NS506_RS14430 and NS506_RS12240 and NS506_RS27350 and NS506_RS00825 and NS506_RS20320 and NS506_RS19595 and NS506_RS09300 and NS506_RS25855 and NS506_RS06245 and NS506_RS26685 and NS506_RS09720 and NS506_RS24790)

superoxide radicals degradation
1. Superoxide:superoxide oxidoreductase, EC 1.15.1.1
   2 H+ + 2 O2- -> O2 + H2O2  (cytosol)
   Genes: NS506_RS01455

superpathway of chorismate metabolism
1. GTP 7,8-8,9-dihydrolase, EC 3.5.4.16
   H2O + GTP -> Formate + H+ + 7,8-Dihydroneopterin 3'-triphosphate  (cytosol)
   Genes: NS506_RS01630
2. 1,4-dihydroxy-2-naphthoate octaprenyltransferase, EC 2.5.1.74
   1-4-Dihydroxy-2-naphthoate + Farnesylfarnesylgeraniol -> CO2 + PPi + 2-Demethylmenaquinol 8  (cytosol)

choline-O-sulfate degradation
1. Choline sulfate sulfohydrolase, EC 3.1.6.6
   H2O + Choline sulfate -> Sulfate + H+ + Choline  (cytosol)
   Genes: NS506_RS22435

TCA cycle VII (acetate-producers)
1. FAD-dependent malate dehydrogenase, EC 1.1.5.4, 1.1.99.16
   L-Malate + Ubiquinone-8 -> Oxaloacetate + Ubiquinol-8  (cytosol)
   Genes: NS506_RS00165 and NS506_RS30930

Lysine degradation
1. 6-Amino-2-oxohexanoate cyclation
   2-Oxo-6-aminocaproate -> H2O + H+ + delta1-Piperideine-2-carboxylate  (cytosol)
2. Butanoyl-CoA:(acceptor) 2,3-oxidoreductase, EC 1.3.1.44, 1.3.8.1
   NADH + H+ + Crotonyl-CoA -> NAD + Butyryl-CoA  (cytosol)
   Genes: NS506_RS29500 and NS506_RS35930 and NS506_RS05915 and NS506_RS15945 and NS506_RS06230 and NS506_RS30005 and NS506_RS19655 and NS506_RS23430 and NS506_RS27965 and NS506_RS05790 and NS506_RS06235 and NS506_RS31515 and NS506_RS06010 and NS506_RS22465 and NS506_RS06435 and NS506_RS23690 and NS506_RS06225 and NS506_RS25560 and NS506_RS02590 and NS506_RS06005 and NS506_RS15955 and NS506_RS35410

Polyketide sugar unit biosynthesis
1. dTDP-4-amino-4,6-dideoxy-D-glucose:2-oxoglutarate aminotransferase, EC 2.6.1.33
   2-Oxoglutarate + dTDP-4-amino-4,6-dideoxy-D-glucose <-> L-Glutamate + dTDP-4-oxo-6-deoxy-D-glucose  (cytosol)
   Genes: NS506_RS21535 and NS506_RS27780

Dioxin degradation
1. salicylate,NADH:oxygen oxidoreductase (1-hydroxylating, decarboxylating), EC 1.14.13.1
   NADH + O2 + 2 H+ + SALC -> H2O + NAD + CO2 + Catechol  (cytosol)
   Genes: NS506_RS17750 and NS506_RS08805 and NS506_RS12140 and NS506_RS29940 and NS506_RS34720

Oxidoreduction of electron transfer metabolites
1. NADH dehydrogenase (ubiquinone-8 & 3.5 protons), EC 1.6.5.3
   NADH [cytosol] + 4.5 H+ [cytosol] + Ubiquinone-8 [cytosol] <-> NAD [cytosol] + 3.5 H+ [extracellular space] + Ubiquinol-8 [cytosol]
   Genes: NS506_RS22010 and NS506_RS22020 and NS506_RS22045 and NS506_RS22035 and NS506_RS22015 and NS506_RS22025 and NS506_RS22050 and NS506_RS22005 and NS506_RS22030 and NS506_RS22055 and NS506_RS22065 and NS506_RS22040 and NS506_RS22060

Lipid A-core biosynthesis (E. coli K-12)
1. heptosyltransferase I (LPS core synthesis), EC 2.4.-.-
   3 H+ + kdo2-lipid a + ADP-L-glycero-D-manno-heptose -> ADP + heptosyl-kdo2-lipidA  (cytosol)
2. heptosyltransferase II (LPS core synthesis), EC 2.-.-.-
   ADP-L-glycero-D-manno-heptose + heptosyl-kdo2-lipidA <-> ADP + heptosyl-heptosyl-kdo2-lipidA  (cytosol)
   Genes: NS506_RS24195

glycerol degradation V
1. Phosphoenolpyruvate:glycerone phosphotransferase, EC 2.7.1.121
   Phosphoenolpyruvate + Glycerone <-> Pyruvate + Glycerone-phosphate  (cytosol)
   Genes: NS506_RS02390 or NS506_RS02385

heterolactic fermentation
1. rxn11040, EC 1.1.1.343, 1.1.1.44
   NAD + 6-Phospho-D-gluconate <-> NADH + CO2 + D-Ribulose5-phosphate  (cytosol)
   Genes: NS506_RS05195 and NS506_RS14945

ATP biosynthesis
1. F(1)-ATPase, EC 3.6.3.14, 7.1.2.2
   ADP [cytosol] + Phosphate [cytosol] + 4 H+ [extracellular space] <-> H2O [cytosol] + ATP [cytosol] + 3 H+ [cytosol]
   Genes: NS506_RS28955 and NS506_RS34985 and NS506_RS34980 and NS506_RS34975 and NS506_RS34995 and NS506_RS34990

adenosylcobalamin biosynthesis II (aerobic)
1. S-adenosyl-L-methionine:uroporphyrinogen-III C-methyltransferase, EC 2.1.1.107
   S-Adenosyl-L-methionine + UroporphyrinogenIII <-> S-Adenosyl-homocysteine + H+ + Precorrin 1  (cytosol)
   Genes: NS506_RS30865 and NS506_RS00670
2. S-adenosyl-L-methionine:precorrin-1 C-methyltransferase, EC 2.1.1.107
   S-Adenosyl-L-methionine + Precorrin 1 <-> S-Adenosyl-homocysteine + Precorrin 2  (cytosol)
   Genes: NS506_RS30865 and NS506_RS00670

D-Alanine metabolism
1. alanine racemase, EC 5.1.1.1
   L-Alanine <-> D-Alanine  (cytosol)
   Genes: NS506_RS36240
2. D-AlanineD-Alanine ligase (ADP-forming), EC 6.3.2.4
   ATP + 2 D-Alanine -> ADP + Phosphate + H+ + Ala-Ala  (cytosol)

aerobic respiration I (cytochrome c)
1. dihydronicotinamide adenine dinucleotide-coenzyme Q reductase, EC 1.6.5.2, 1.6.5.3, 1.6.5.9
   NADH + H+ + Ubiquinone-8 -> NAD + Ubiquinol-8  (cytosol)
   Genes: NS506_RS27675 and NS506_RS32425 and NS506_RS25240 and NS506_RS24925 and NS506_RS01370
2. fumarate reductase complex (i.e. FRD, involved in anaerobic respiration, repressed in aerobic respiration), EC 1.3.5.1, 1.3.99.1
   Succinate + Ubiquinone-8 <-> Fumarate + Ubiquinol-8  (cytosol)
   Genes: (NS506_RS09525 and NS506_RS33210 and NS506_RS35750 and NS506_RS02615 and NS506_RS08520) or (NS506_RS35740 and NS506_RS35745) or (NS506_RS08515 and NS506_RS09525 and NS506_RS02620 and NS506_RS33210 and NS506_RS35750 and NS506_RS02615 and NS506_RS35755 and NS506_RS08520)

acetoin degradation
1. acetyl-CoA:acetoin O-acetyltransferase, EC 2.3.1.190
   NAD + CoA + ACTN <-> NADH + Acetyl-CoA + H+ + Acetaldehyde  (cytosol)
   Genes: NS506_RS21390 and NS506_RS21380

ophiobolin F biosynthesis
1. geranylgeranyl-diphosphate:isopentenyl-diphosphate transtransferase, EC 2.5.1.81
   Isopentenyldiphosphate + Geranylgeranyl diphosphate -> PPi + H+ + pendp  (cytosol)
   Genes: NS506_RS34495 or NS506_RS00335

enterobacterial common antigen biosynthesis
1. UDP-N-acetyl-D-glucosamine:undecaprenyl-phosphate N-acetyl-D-glucosamine phosphotransferase, EC 2.7.8.33
   UDP-N-acetylglucosamine + Undecaprenylphosphate <-> UMP + Undecaprenyl diphospho N-acetyl-glucosamine  (cytosol)
   Genes: NS506_RS35020

Quinone Biosynthesis
1. PPTT, EC 2.5.1.-, 2.5.1.33
   Isopentenyldiphosphate + pendp -> PPi + H+ + all-trans-Hexaprenyl diphosphate  (cytosol)
   Genes: NS506_RS34495 or NS506_RS00335

L-methionine salvage from L-homocysteine
1. S-methylmethionine homocysteine transmethylase, EC 2.1.1.10
   Homocysteine + S-Methyl-L-methionine <-> 2 L-Methionine + H+  (cytosol)
   Genes: NS506_RS23135

pyruvate to cytochrome bo oxidase electron transfer
1. pyruvic (cytochrome b1) dehydrogenase, EC 1.2.2.2, 1.2.5.1
   H2O + Pyruvate + Ubiquinone-8 -> CO2 + Acetate + Ubiquinol-8  (cytosol)
   Genes: NS506_RS33115

long-chain fatty acid activation
1. acyl-coenzyme A ligase, EC 6.2.1.3
   ATP + CoA + ocdca -> PPi + AMP + H+ + strcoa  (cytosol)
   Genes: NS506_RS09335 and NS506_RS26685 and NS506_RS29480 and NS506_RS06400 and NS506_RS37255 and NS506_RS29510 and NS506_RS08065 and NS506_RS02545 and NS506_RS13020 and NS506_RS34835 and NS506_RS15960 and NS506_RS09810 and NS506_RS26830 and NS506_RS14185 and NS506_RS12235 and NS506_RS23090 and NS506_RS33235 and NS506_RS02035 and NS506_RS22925 and NS506_RS13025 and NS506_RS08710 and NS506_RS10485 and NS506_RS14430 and NS506_RS12240 and NS506_RS27350 and NS506_RS00825 and NS506_RS20320 and NS506_RS19595 and NS506_RS09300 and NS506_RS25855 and NS506_RS06245 and NS506_RS17600 and NS506_RS09720 and NS506_RS24790
2. acyl-coenzyme A ligase, EC 6.2.1.3
   ATP + CoA + Myristic acid -> PPi + AMP + H+ + Myristoyl-CoA  (cytosol)
   Genes: NS506_RS09335 and NS506_RS17600 and NS506_RS29480 and NS506_RS06400 and NS506_RS37255 and NS506_RS29510 and NS506_RS08065 and NS506_RS02545 and NS506_RS13020 and NS506_RS34835 and NS506_RS15960 and NS506_RS09810 and NS506_RS12235 and NS506_RS26830 and NS506_RS14185 and NS506_RS23090 and NS506_RS33235 and NS506_RS02035 and NS506_RS22925 and NS506_RS13025 and NS506_RS10485 and NS506_RS08710 and NS506_RS14430 and NS506_RS12240 and NS506_RS27350 and NS506_RS00825 and NS506_RS20320 and NS506_RS19595 and NS506_RS09300 and NS506_RS25855 and NS506_RS06245 and NS506_RS26685 and NS506_RS09720 and NS506_RS24790

L-valine degradation I
1. isobutyryl-CoA dehydrogenase, EC 1.3.8.-
   FADH2 + Methacrylyl-CoA -> FAD + H+ + Isobutyryl-CoA  (cytosol)
   Genes: NS506_RS35175 or NS506_RS12290

Valine, leucine, and isoleucine metabolism
1. 3-Hydroxy-2-methylpropanoate:NAD+ oxidoreductase, EC 1.1.1.31
   NAD + 3-Hydroxyisobutyrate <-> NADH + H+ + 3-Oxo-2-methylpropanoate  (cytosol)
   Genes: (NS506_RS35165 and NS506_RS02075) or (NS506_RS11095 and NS506_RS18325 and NS506_RS03420 and NS506_RS00965 and NS506_RS27045 and NS506_RS04505)
2. 3-isopropylmalate dehydrogenase
   NAD + 2-Isopropylmalate -> NADH + CO2 + 4MOP  (cytosol)

Central Metabolism
1. 2-oxoglutarate synthase (rev), EC 1.2.7.3
   CO2 + H+ + Succinyl-CoA + Reducedferredoxin <-> CoA + 2-Oxoglutarate + Oxidizedferredoxin  (cytosol)
   Genes: NS506_RS26920 or NS506_RS26915

Carbon fixation pathways in prokaryotes
1. Succinate:(acceptor) oxidoreductase, EC 1.3.99.1
   Fumarate + FADH2 -> FAD + Succinate + H+  (cytosol)
   Genes: NS506_RS35740 or NS506_RS35745 or (NS506_RS08515 and NS506_RS09525 and NS506_RS02620 and NS506_RS33210 and NS506_RS35750 and NS506_RS02615 and NS506_RS35755 and NS506_RS08520)

superpathway of cytosolic glycolysis (plants), pyruvate dehydrogenase and TCA cycle
1. 2-Oxoglutarate dehydrogenase complex, EC 1.2.1.M9, 1.2.4.2, 1.8.1.4
   NAD + CoA + 2-Oxoglutarate <-> NADH + CO2 + Succinyl-CoA  (cytosol)
   Genes: NS506_RS09760 or NS506_RS09760

Channel-type facilitator
1. potassium transport out via proton antiport, EC 2.A.37.-.-
   H+ [extracellular space] + K+ [cytosol] <-> H+ [cytosol] + K+ [extracellular space]
   Genes: NS506_RS28500 and NS506_RS28495

Styrene degradation
1. AMID5, EC 3.5.1.4
   H2O + Acrylamide -> NH3 + Acrylate  (cytosol)
   Genes: NS506_RS09845 and NS506_RS11355 and NS506_RS24865

trehalose biosynthesis I
1. UDPglucose:D-glucose-6-phosphate 1-alpha-D-glucosyltransferase, EC 2.4.1.15
   UDP-glucose + D-glucose-6-phosphate <-> UDP + Trehalose 6-phosphate  (cytosol)
   Genes: NS506_RS06515

Inositol Metabolism
1. rxn03931, EC 3.7.1.-
   H2O + DKDI -> H+ + DKH  (cytosol)
   Genes: NS506_RS26720

Nucleotide Metabolism
1. adenylate kinase (Inorganic triphosphate)
   AMP + Triphosphate <-> ADP + PPi  (cytosol)
   Genes: NS506_RS36760 and NS506_RS30250

arsenic detoxification (mammals)
1. arsenite transporter via uniport
   Arsenite [cytosol] <-> Arsenite [extracellular space]
   Genes: NS506_RS04540

superpathway of histidine, purine, and pyrimidine biosynthesis
1. (S)-dihydroorotate:quinone oxidoreductase, EC 1.3.3.1, 1.3.5.2
   S-Dihydroorotate + Ubiquinone-8 -> Orotate + Ubiquinol-8  (cytosol)
   Genes: NS506_RS22955

Respiration
1. Ferredoxin:NADP+ oxidoreductase, EC 1.18.1.2
   NADP + H+ + Reducedferredoxin <-> NADPH + Oxidizedferredoxin  (cytosol)
   Genes: NS506_RS13850 and NS506_RS00065 and NS506_RS05660 and NS506_RS38180 and NS506_RS11910

sedoheptulose bisphosphate bypass
1. ATP:Sedoheptulose 7-phosphate 1-phosphotransferase, EC 2.7.1.11
   ATP + Sedoheptulose7-phosphate <-> ADP + H+ + Sedoheptulose 1,7-bisphosphate  (cytosol)
   Genes: NS506_RS32210

pyruvate fermentation to ethanol II
1. pyruvate carboxy-lyase (acetaldehyde-forming), EC 4.1.1.1
   Pyruvate + H+ <-> CO2 + Acetaldehyde  (cytosol)
   Genes: NS506_RS31325

Alternate Carbon
1. S-adenosyl-L-methionine:(E)-prop-1-ene-1,2,3-tricarboxylate 2'-O-methyltransferase, EC 2.1.1.144
   S-Adenosyl-L-methionine + trans-Aconitate <-> S-Adenosyl-homocysteine + (E)-3-(Methoxycarbonyl)pent-2-enedioate  (cytosol)
   Genes: NS506_RS27940

pentose phosphate pathway (oxidative branch) I
1. D-glucose-6-phosphate:NADP+ 1-oxidoreductase, EC 1.1.1.363, 1.1.1.49
   NADP + D-glucose-6-phosphate <-> NADPH + H+ + 6-phospho-D-glucono-1-5-lactone  (cytosol)
   Genes: NS506_RS20380

Fatty acid activation
1. fatty-acid--CoA ligase (octadecenoate)
   ATP + CoA + octadecenoate -> PPi + AMP + Octadecenoyl-CoA  (cytosol)
   Genes: NS506_RS09335 and NS506_RS17600 and NS506_RS29480 and NS506_RS06400 and NS506_RS37255 and NS506_RS29510 and NS506_RS02545 and NS506_RS08065 and NS506_RS13020 and NS506_RS34835 and NS506_RS15960 and NS506_RS09810 and NS506_RS12235 and NS506_RS14185 and NS506_RS26830 and NS506_RS23090 and NS506_RS33235 and NS506_RS02035 and NS506_RS22925 and NS506_RS10485 and NS506_RS08710 and NS506_RS13025 and NS506_RS14430 and NS506_RS12240 and NS506_RS27350 and NS506_RS00825 and NS506_RS20320 and NS506_RS19595 and NS506_RS09300 and NS506_RS25855 and NS506_RS06245 and NS506_RS26685 and NS506_RS09720 and NS506_RS24790

Lipids
1. b-ketoacyl synthetase (n-C14:0)
   12 NADPH + Acetyl-CoA + 17 H+ + 6 Malonyl-CoA -> 5 H2O + 12 NADP + 7 CoA + 6 CO2 + Myristic acid  (cytosol)

Fatty acid synthesis
1. b-ketoacyl synthetase (n-C18:1)
   15 NADPH + Acetyl-CoA + 22 H+ + 8 Malonyl-CoA -> 7 H2O + 15 NADP + 9 CoA + 8 CO2 + octadecenoate  (cytosol)

Threonine and Lysine Metabolism
1. diaminopimelate dehydrogenase
   NADPH + NH3 + 2 H+ + tetrahydrodipicolinate -> NADP + meso-2,6-Diaminopimelate  (cytosol)

Toluene degradation
1. 4-Hydroxybenzaldehyde:NADP+ oxidoreductase, EC 1.2.1.7
   H2O + NADP + p-Hydroxybenzaldehyde -> NADPH + 2 H+ + 4-Hydroxybenzoate  (cytosol)

superpathway of (Kdo)2-lipid A biosynthesis
1. D-arabinose-5-phosphate aldose-ketose-isomerase, EC 5.3.1.13
   D-Ribulose5-phosphate -> D-Arabinose5-phosphate  (cytosol)

L-lysine biosynthesis I
1. L-Aspartate-4-semialdehyde hydro-lyase (adding pyruvate and cyclizing), EC 4.2.1.52
   Pyruvate + L-Aspartate4-semialdehyde -> 2 H2O + H+ + Dihydrodipicolinate  (cytosol)